Glyoxylate and dicarboxylate metabolism in Sphingomonas sp.
Subsystem of Sphingomonas_sp__MAG_01__testmultiplegenomes_RAST_fbamodel_SEED_model (TheMEMOLab/SalmonMicrobialGenomeAtlas_SMGA), a genome-scale metabolic model of Sphingomonas sp.. It holds 8 reactions and 11 genes.
The model file names no subsystems; reactions are grouped by the subsystem or pathway that their identifiers have in BiGG, VMH, KEGG or MetaCyc, so a group may be only a fragment of its pathway.

- Isocitrate → Succinate + Glyoxalate in the cytosol_0. isocitrate glyoxylate lyase succinate forming (EC 4.1.3.1), encoded by Sphingomonas_sp._MAG_01__testmultiplegenomes.RAST.CDS.3410.
- NADPH + Glyoxalate + H+ → NADP + Glycolate in the cytosol_0. Glycolate:NADP+ oxidoreductase (EC 1.1.1.26, 1.1.1.79), encoded by Sphingomonas_sp._MAG_01__testmultiplegenomes.RAST.CDS.3787 or Sphingomonas_sp._MAG_01__testmultiplegenomes.RAST.CDS.3787.
- NADH + Glyoxalate + H+ → NAD + Glycolate in the cytosol_0. Glycolate:NAD+ oxidoreductase (EC 1.1.1.26, 1.1.1.29, 1.1.99.14), encoded by Sphingomonas_sp._MAG_01__testmultiplegenomes.RAST.CDS.3787.
- 4-Hydroxy-2-oxoglutarate ⇌ Pyruvate + Glyoxalate in the cytosol_0. 4 hydroxy 2 oxoglutarate glyoxylate lyase pyruvate forming (EC 4.1.3.16, 4.1.3.42), encoded by Sphingomonas_sp._MAG_01__testmultiplegenomes.RAST.CDS.69 and Sphingomonas_sp._MAG_01__testmultiplegenomes.RAST.CDS.69.
- 2 H2O + O2 → 2 H2O2 in the cytosol_0. hydrogen-peroxide:hydrogen-peroxide oxidoreductase (EC 1.11.1.21, 1.11.1.6), encoded by Sphingomonas_sp._MAG_01__testmultiplegenomes.RAST.CDS.2325 or Sphingomonas_sp._MAG_01__testmultiplegenomes.RAST.CDS.2640.
- NAD + Formate → NADH + CO2 in the cytosol_0. Formate:NAD+ oxidoreductase (EC 1.17.1.9, 1.2.1.2), encoded by (Sphingomonas_sp._MAG_01__testmultiplegenomes.RAST.CDS.455 or Sphingomonas_sp._MAG_01__testmultiplegenomes.RAST.CDS.3) or Sphingomonas_sp._MAG_01__testmultiplegenomes.RAST.CDS.5.
- NADP + (R)-3-Hydroxybutanoyl-CoA ⇌ NADPH + H+ + Acetoacetyl-CoA in the cytosol_0. 3 Hydroxybutanoyl CoA NADP plus oxidoreductase (EC 1.1.1.36), encoded by Sphingomonas_sp._MAG_01__testmultiplegenomes.RAST.CDS.3496.
- H2O + 2-Phosphoglycolate → Phosphate + Glycolate in the cytosol_0. 2-Phosphoglycolate phosphohydrolase (EC 3.1.3.18), encoded by Sphingomonas_sp._MAG_01__testmultiplegenomes.RAST.CDS.342 or Sphingomonas_sp._MAG_01__testmultiplegenomes.RAST.CDS.913.